L-isoleucine biosynthesis I (from threonine) in an organism or community that the file does not name
Subsystem of Core_model_1_0_0_alpha (Subasree514/Flux_Simulations), a genome-scale metabolic model of an organism or community that the file does not name. It holds 6 reactions.

- 2-KETOGLUTARATE + L-Isoleucine <=> L-Glutamate + 2-KETO-3-METHYL-VALERATE in the mitochondrion. BRANCHED-CHAINAMINOTRANSFERILEU-RXN:Branched-chain amino acid aminotransferase (EC 2.6.1.42), no gene assigned.
- L-Isoleucine + 2-KETOGLUTARATE <=> L-Glutamate + 2-KETO-3-METHYL-VALERATE in the plastid. BRANCHED-CHAINAMINOTRANSFERILEU-RXN:Branched-chain amino acid aminotransferase (EC 2.6.1.42), no gene assigned.
- L-Threonine => 2-OXOBUTANOATE + NH3 in the plastid. THREDEHYD-RXN:Threonine dehydratase (EC 4.3.1.19), no gene assigned.
- H+ + Pyruvate + 2-OXOBUTANOATE => 2-ACETO-2-HYDROXY-BUTYRATE + CARBON-DIOXIDE in the plastid. ACETOOHBUTSYN-RXN:Acetolactate synthase (EC 2.2.1.6), no gene assigned.
- H+ + 2-ACETO-2-HYDROXY-BUTYRATE + NADPH => NADP + 1-KETO-2-METHYLVALERATE in the plastid. ACETOOHBUTREDUCTOISOM-RXN:Ketol-acid reductoisomerase (EC 1.1.1.86), no gene assigned.
- 1-KETO-2-METHYLVALERATE => H2O + 2-KETO-3-METHYL-VALERATE in the plastid. DIHYDROXYMETVALDEHYDRAT-RXN:Dihydroxy-acid dehydratase (EC 4.2.1.9), no gene assigned.